AGORA2 Streptococcus mutans 11A1: Citric acid cycle
Organism: Streptococcus mutans 11A1
8 reactions and 11 genes.

1. aconitase (half-reaction A, Citrate hydro-lyase), EC 4.2.1.3
   Citrate <-> cis-Aconitate + Water  (cytosol)
   Genes: (SMU3_RS05530 or WP_002274295.1) and unknown gene

2. aconitase (half-reaction B, Isocitrate hydro-lyase), EC 4.2.1.3
   cis-Aconitate + Water <-> Isocitrate  (cytosol)
   Genes: unknown gene and (SMU3_RS05530 or WP_002274295.1)

3. Isocitrate Dehydrogenase (NADP), EC 1.1.1.42
   Isocitrate + Nicotinamide adenine dinucleotide phosphate -> 2-Oxoglutarate + Carbon dioxide + Nicotinamide adenine dinucleotide phosphate - reduced  (cytosol)
   Genes: 857155.3.757_7.peg

4. Citrate Lyase, EC 4.1.3.6
   Citrate -> Acetate + Oxaloacetate  (cytosol)
   Genes: SMU3_RS02700 or SMU3_RS02695 or SMU3_RS02705

5. ITP oxaloacetate carboxy lyase adding ITP phosphoenolpyruvate forming, irreversible
   ITP(3-) + Oxaloacetate -> Carbon dioxide + IDP(3-) + Phosphoenolpyruvate  (cytosol)
   Genes: coaC [WP_002262265.1] or SMU3_RS01255

6. Oxaloacetate synthase, reversible, EC 2.3.3.1, 2.3.3.3, 4.1.3.7
   Citrate + Coenzyme A + proton <-> Acetyl-CoA + Water + Oxaloacetate  (cytosol)
   Genes: 857155.3.758.peg

7. phosphoenolpyruvate carboxykinase, EC 4.1.1.49
   ATP + Oxaloacetate -> ADP + Carbon dioxide + Phosphoenolpyruvate  (cytosol)
   Genes: SMU3_RS00925

8. malic enzyme (NAD), EC 1.1.1.38
   L-malate + Nicotinamide adenine dinucleotide -> Carbon dioxide + Nicotinamide adenine dinucleotide - reduced + Pyruvate  (cytosol)
   Genes: SMU3_RS04655